CC (cumbof/muODE): THRBIOSYN-GS
Organism: an organism or community that the file does not name
7 reactions and 6 genes.

- ATP + L-Aspartate <=> ADP + 4-Phospho-L-aspartate in the cytosol. ATP:L-aspartate 4-phosphotransferase (EC 2.7.2.4), encoded by CP102277_1_1534 or CP102277_1_2158.
- Phosphate + NADP + L-Aspartate4-semialdehyde <=> H+ + NADPH + 4-Phospho-L-aspartate in the cytosol. L-Aspartate-4-semialdehyde:NADP+ oxidoreductase (phosphorylating) (EC 1.2.1.11), encoded by CP102277_1_1304.
- H+ + NADH + L-Aspartate4-semialdehyde => NAD + L-Homoserine in the cytosol. L-Homoserine:NAD+ oxidoreductase (EC 1.1.1.3), encoded by CP102277_1_1039 or CP102277_1_2159.
- ATP + L-Homoserine => H+ + ADP + O-Phospho-L-homoserine in the cytosol. ATP:L-homoserine O-phosphotransferase (EC 2.7.1.39), no gene assigned.
- H2O + O-Phospho-L-homoserine <=> Phosphate + L-Threonine in the cytosol. O-phospho-L-homoserine phosphate-lyase (adding water;L-threonine-forming) (EC 4.2.3.1), encoded by CP102277_1_891.
- H+ + NADPH + L-Aspartate4-semialdehyde => NADP + L-Homoserine in the cytosol. L-Homoserine:NADP+ oxidoreductase (EC 1.1.1.3), encoded by CP102277_1_1039 or CP102277_1_2159.
- H2O + 4-(Phosphonooxy)-threonine <=> Phosphate + 4-Hydroxy-L-threonine in the cytosol. O-Phospho-4-hydroxy-L-threonine phospho-lyase (adding water) (EC 4.2.3.1), encoded by CP102277_1_891.